# Biosynthesis of nucleotide sugars - Plecotus auritus (brown big-eared bat)
KEGG pathway pots01250
Organism: Plecotus auritus (brown big-eared bat)
Genes are placed on KEGG's reference pathway by orthology. The organism may not use every step.
Only part of this genome's gene assignments is listed here.
Class: Pathway map

UDP-Glc biosynthesis, Glc => UDP-Glc (module M00549, complete in this genome):
Step 1: alpha-D-Glucose => alpha-D-Glucose 6-phosphate. ATP + alpha-D-Glucose <=> ADP + alpha-D-Glucose 6-phosphate (R01786, EC 2.7.1.1). Catalysed by hexokinase: HK3 (308249861), HK2 (308256412), HK1 (308257881), HKDC1 (308257882).
Step 2: alpha-D-Glucose 6-phosphate => D-Glucose 1-phosphate. D-Glucose 1-phosphate <=> alpha-D-Glucose 6-phosphate (R00959, EC 5.4.2.2). Catalysed by phosphoglucomutase: PGM1 (308242480).
Step 3: D-Glucose 1-phosphate => UDP-glucose. Reaction R00289.

GDP-Man biosynthesis, Man => GDP-Man (module M01015, complete in this genome):
Step 1: D-Mannose => D-Mannose 6-phosphate. ATP + D-Mannose <=> ADP + D-Mannose 6-phosphate (R01326, EC 2.7.1.1). Catalysed by hexokinase: HK3, HK2, HK1, HKDC1.
Step 2: D-Mannose 6-phosphate <=> D-Mannose 1-phosphate (R01818, EC 5.4.2.8). Catalysed by phosphomannomutase: PMM1 (308245346), PMM2 (308252462).
Step 3: D-Mannose 1-phosphate => GDP-mannose. Reaction R00885.

CMP-Neu5Ac/Neu5Gc biosynthesis, animals, UDP-GlcNAc => CMP-Neu5Ac => CMP-Neu5Gc (module M00955, partly present):
Step 1: UDP-N-acetyl-alpha-D-glucosamine => N-Acetyl-D-mannosamine. UDP-N-acetyl-alpha-D-glucosamine + H2O <=> N-Acetyl-D-mannosamine + UDP (R00414, EC 3.2.1.183). Catalysed by bifunctional UDP-N-acetylglucosamine 2-epimerase / N-acetylmannosamine kinase: GNE (308249663).
Step 2: N-Acetyl-D-mannosamine => N-Acetyl-D-mannosamine 6-phosphate. ATP + N-Acetyl-D-mannosamine <=> ADP + N-Acetyl-D-mannosamine 6-phosphate (R02705, EC 2.7.1.60). Catalysed by bifunctional UDP-N-acetylglucosamine 2-epimerase / N-acetylmannosamine kinase: GNE.
Step 3: N-Acetyl-D-mannosamine 6-phosphate => N-Acetylneuraminate 9-phosphate. Reaction R04435.
Step 4: N-Acetylneuraminate 9-phosphate => N-Acetylneuraminate. Reaction R01805.
Step 5: N-Acetylneuraminate <=> CMP-N-acetylneuraminate. CTP + N-Acetylneuraminate <=> Diphosphate + CMP-N-acetylneuraminate (R01117, EC 2.7.7.43). Catalysed by N-acylneuraminate/3-deoxy-D-glycero-D-galacto-nononate cytidylyltransferase: CMAS (308245362).
Step 6: CMP-N-acetylneuraminate <=> CMP-N-glycoloylneuraminate. Reaction R01115.

Further reactions:
  N-Acetyl-alpha-D-glucosamine 1-phosphate => UDP-N-acetyl-alpha-D-glucosamine. UTP + N-Acetyl-alpha-D-glucosamine 1-phosphate <=> Diphosphate + UDP-N-acetyl-alpha-D-glucosamine (R00416, EC 2.7.7.23). Catalysed by UDP-N-acetylglucosamine/UDP-N-acetylgalactosamine diphosphorylase: UAP1 (308237760).
  GDP-mannose => GDP-4-dehydro-6-deoxy-D-mannose. GDP-mannose <=> GDP-4-dehydro-6-deoxy-D-mannose + H2O (R00888, EC 4.2.1.47). Catalysed by GDPmannose 4,6-dehydratase: GMDS (308240908).
  N-Acetyl-alpha-D-galactosamine 1-phosphate => UDP-N-acetyl-D-galactosamine. UTP + N-Acetyl-alpha-D-galactosamine 1-phosphate <=> Diphosphate + UDP-N-acetyl-D-galactosamine (R10183, EC 2.7.7.83). Catalysed by UDP-N-acetylglucosamine/UDP-N-acetylgalactosamine diphosphorylase: UAP1.
  3-Deoxy-D-glycero-D-galacto-non-2-ulopyranosonate => CMP-3-deoxy-D-glycero-D-galacto-non-2-ulopyranosonate. CTP + 3-Deoxy-D-glycero-D-galacto-non-2-ulopyranosonate <=> Diphosphate + CMP-3-deoxy-D-glycero-D-galacto-non-2-ulopyranosonate (R11441, EC 2.7.7.92). Catalysed by N-acylneuraminate/3-deoxy-D-glycero-D-galacto-nononate cytidylyltransferase: CMAS.
  UDP-glucose => UDP-glucuronate. UDP-glucose + H2O + 2 NAD+ <=> UDP-glucuronate + 2 NADH + 2 H+ (R00286, EC 1.1.1.22). Catalysed by UDPglucose 6-dehydrogenase: UGDH (308254868).
  UDP-glucose <=> UDP-alpha-D-galactose (R00291, EC 5.1.3.2). Catalysed by UDP-glucose 4-epimerase: GALE (308241773).
  L-Fucose 1-phosphate => GDP-L-fucose. GTP + L-Fucose 1-phosphate <=> Diphosphate + GDP-L-fucose (R01951, EC 2.7.7.30). Catalysed by fucose-1-phosphate guanylyltransferase: FPGT (308239629).
  D-Fructose => D-Fructose 6-phosphate. ATP + D-Fructose <=> ADP + D-Fructose 6-phosphate (R00760, EC 2.7.1.1). Catalysed by hexokinase: HK3, HK2, HK1, HKDC1.
  D-Glucosamine => D-Glucosamine 6-phosphate. ATP + D-Glucosamine <=> ADP + D-Glucosamine 6-phosphate (R01961, EC 2.7.1.1). Catalysed by hexokinase: HK3, HK2, HK1, HKDC1.

Modules complete in this genome:
  UDP-Glc biosynthesis, Glc => UDP-Glc (M00549)
  UDP-GlcNAc biosynthesis, GlcNAc => UDP-GlcNAc (M01003)
  GDP-Man biosynthesis, Man => GDP-Man (M01015)
  GDP-Man biosynthesis, Fru-6P => GDP-Man (M01000)
